Pathway: Methane metabolism - Bacillus velezensis NAU-B3
KEGG pathway bamb00680
Organism: Bacillus velezensis NAU-B3 (Prokaryotes > Bacteria > Bacilli > Bacillus)
The steps and any description are KEGG's general ones. This genome's genes are matched to them by orthology.
Class: Metabolism > Energy metabolism

## Formaldehyde assimilation, ribulose monophosphate pathway (module M00345, complete in this genome)
1) D-Ribulose 5-phosphate + Formaldehyde <=> D-arabino-Hex-3-ulose 6-phosphate (R05338, EC 4.1.2.43). Catalysed by 3-hexulose-6-phosphate synthase: hxlA (BAPNAU_0307).
2) D-arabino-Hex-3-ulose 6-phosphate <=> D-Fructose 6-phosphate (R05339, EC 5.3.1.27). Catalysed by 6-phospho-3-hexuloisomerase: hxlB (BAPNAU_0306).
3) D-Fructose 6-phosphate => D-Fructose 1,6-bisphosphate. ATP + D-Fructose 6-phosphate <=> ADP + D-Fructose 1,6-bisphosphate (R00756, EC 2.7.1.11). Catalysed by 6-phosphofructokinase 1: pfkA (BAPNAU_0927).
4) D-Fructose 1,6-bisphosphate <=> D-Glyceraldehyde 3-phosphate. D-Fructose 1,6-bisphosphate <=> Glycerone phosphate + D-Glyceraldehyde 3-phosphate (R01068, EC 4.1.2.13). Catalysed by fructose-bisphosphate aldolase, class II: fbaA (BAPNAU_3629).

## Serine biosynthesis, glycerate-3P => serine (module M00020, complete in this genome)
1) 3-Phospho-D-glycerate => 3-Phosphonooxypyruvate. 3-Phospho-D-glycerate + NAD+ <=> 3-Phosphonooxypyruvate + NADH + H+ (R01513, EC 1.1.1.95). Catalysed by D-3-phosphoglycerate dehydrogenase / 2-oxoglutarate reductase: serA (BAPNAU_1465), yoaD (BAPNAU_1872).
2) 3-Phosphonooxypyruvate => O-Phospho-L-serine. O-Phospho-L-serine + 2-Oxoglutarate <=> 3-Phosphonooxypyruvate + L-Glutamate (R04173, EC 2.6.1.52). Catalysed by phosphoserine aminotransferase: serC (BAPNAU_2773).
3) O-Phospho-L-serine => L-Serine. O-Phospho-L-serine + H2O <=> L-Serine + Orthophosphate (R00582, EC 3.1.3.3). Catalysed by phosphoserine phosphatase: ysaA (BAPNAU_0955).

## Further reactions
Glycine => L-Serine. 5,10-Methylenetetrahydrofolate + Glycine + H2O <=> Tetrahydrofolate + L-Serine (R00945, EC 2.1.2.1). Catalysed by glycine hydroxymethyltransferase: glyA (BAPNAU_3607).
2-Phospho-D-glycerate <=> Phosphoenolpyruvate. 2-Phospho-D-glycerate <=> Phosphoenolpyruvate + H2O (R00658, EC 4.2.1.11). Catalysed by enolase 1/2/3: eno (BAPNAU_3310).
Oxaloacetate => (S)-Malate. (S)-Malate + NAD+ <=> Oxaloacetate + NADH + H+ (R00342, EC 1.1.1.37). Catalysed by malate dehydrogenase: mdh (BAPNAU_0937).
Acetate <=> Acetyl phosphate. ATP + Acetate <=> ADP + Acetyl phosphate (R00315, EC 2.7.2.1). Catalysed by acetate kinase: ackA (BAPNAU_0910).
Acetyl phosphate <=> Acetyl-CoA. Acetyl-CoA + Orthophosphate <=> CoA + Acetyl phosphate (R00230, EC 2.3.1.8). Catalysed by phosphate acetyltransferase: eutD (BAPNAU_3681).
Acetate <=> Acetyl-CoA. ATP + Acetate + CoA <=> AMP + Diphosphate + Acetyl-CoA (R00235, EC 6.2.1.1). Catalysed by acetyl-CoA synthetase: acsA1 (BAPNAU_0875), acsA3 (BAPNAU_0901).
(2R)-3-Sulfolactate => 3-Sulfopyruvate. (2R)-3-Sulfolactate + NAD+ <=> 3-Sulfopyruvate + NADH + H+ (R07136, EC 1.1.1.37). Catalysed by malate dehydrogenase: mdh.
D-Fructose 1,6-bisphosphate => D-Fructose 6-phosphate. D-Fructose 1,6-bisphosphate + H2O <=> D-Fructose 6-phosphate + Orthophosphate (R00762, EC 3.1.3.11). Catalysed by fructose-1,6-bisphosphatase II: glpX (BAPNAU_3626); fructose-1,6-bisphosphatase III: fbpB (BAPNAU_3892).
L-Serine => 5,10-Methylenetetrahydromethanopterin. L-Serine + 5,6,7,8-Tetrahydromethanopterin <=> 5,10-Methylenetetrahydromethanopterin + Glycine + H2O (R09099, EC 2.1.2.1). Catalysed by glycine hydroxymethyltransferase: glyA.
2-Phospho-D-glycerate <=> 3-Phospho-D-glycerate (R01518, EC 5.4.2.12). Catalysed by 2,3-bisphosphoglycerate-independent phosphoglycerate mutase: pgm3 (BAPNAU_3311).
Formate => CO2. Formate + NAD+ <=> H+ + CO2 + NADH (R00519, EC 1.17.1.9). Catalysed by formate dehydrogenase major subunit: yrhE (BAPNAU_1130), fdhA (BAPNAU_2564).
S-(Hydroxymethyl)glutathione => S-Formylglutathione. S-(Hydroxymethyl)glutathione + NAD+ <=> S-Formylglutathione + NADH + H+ (R06983, EC 1.1.1.284). Catalysed by S-(hydroxymethyl)glutathione dehydrogenase / alcohol dehydrogenase: adhB1 (BAPNAU_0299), adhB3 (BAPNAU_0512).

## Modules complete in this genome
Serine biosynthesis, glycerate-3P => serine (M00020)
Formaldehyde assimilation, ribulose monophosphate pathway (M00345)
